One subsystem of Path2Models BMID000000141695, a genome-scale metabolic model of Rickettsia rickettsii str. Hino: 6 reactions and 2 genes.
The model assigns no subsystems; reactions are grouped by the KEGG pathway of their KEGG reaction, so a group may be only a fragment of its pathway. Arrows are two-way because the pipeline did not curate directions.

1. 5,10-Methylenetetrahydrofolate:glycine hydroxymethyltransferase, EC 2.1.2.1
   (6R)-5,10-methylenetetrahydrofolate + H2O + glycine <=> L-serine + (6S)-5,6,7,8-tetrahydrofolate  (intracellular)
   Genes: RPJ_06310

2. RXN-5341.c, EC 3.2.1.21
   H2O + linamarin <=> beta-D-glucose + 2-hydroxy-2-methylpropanenitrile  (intracellular)
   Genes: RPJ_06050

3. RXN-9674.c, EC 3.2.1.21
   beta-D-glucose + (2R)-2-hydroxy-2-methylbutanenitrile <=> lotaustralin + H2O  (intracellular)
   Genes: RPJ_06050

4. RXN-9588.c, EC 3.2.1.-, 3.2.1.21
   H2O + dhurrin <=> beta-D-glucose + (S)-4-hydroxymandelonitrile  (intracellular)
   Genes: RPJ_06050

5. amygdalin beta-glucosidase, EC 3.2.1.117, 3.2.1.21
   H2O + (R)-amygdalin <=> (R)-prunasin + D-glucopyranose  (intracellular)
   Genes: RPJ_06050

6. (R)-Prunasin beta-D-glucohydrolase, EC 3.2.1.118, 3.2.1.21
   H2O + (R)-prunasin <=> mandelonitrile + D-glucopyranose  (intracellular)
   Genes: RPJ_06050

Genes: RPJ_06310, RPJ_06050

Subsystem: Cyanoamino acid metabolism